Path2Models BMID000000142217: Chlorocyclohexane and chlorobenzene degradation
Organism: Bifidobacterium animalis subsp. animalis (strain ATCC 25527 / DSM 20104 / JCM 1190 / R101-8)
1 reaction and 1 gene.
The model assigns no subsystems; reactions are grouped by the KEGG pathway of their KEGG reaction, so a group may be only a fragment of its pathway. Arrows are two-way because the pipeline did not curate directions.

- H(+) + glycolate + Cl(-) ⇌ chloroacetate + H2O in the intracellular. Chloroacetic acid halidohydrolase (EC 3.8.1.10, 3.8.1.2, 3.8.1.3, 3.8.1.9), encoded by BANAN_02485.